Fatty acid elongation in Escherichia coli (strain ATCC 55124 / KO11)
Subsystem of Path2Models BMID000000142487, a genome-scale metabolic model of Escherichia coli (strain ATCC 55124 / KO11). It holds 25 reactions and 13 genes.
The model assigns no subsystems; reactions are grouped by the KEGG pathway of their KEGG reaction, so a group may be only a fragment of its pathway. Arrows are two-way because the pipeline did not curate directions.

- CoA + 3-oxohexanoyl-CoA <=> acetyl-CoA(4-) + butanoyl-CoA in the intracellular. butanoyl-CoA:acetyl-CoA C-butanoyltransferase (EC 2.3.1.155, 2.3.1.16, 2.3.1.9), encoded by KO11_08585 or KO11_10990.
- CoA + 3-oxooctanoyl-CoA <=> acetyl-CoA(4-) + hexanoyl-CoA in the intracellular. Hexanoyl-CoA:acetyl-CoA C-acyltransferase (EC 2.3.1.155, 2.3.1.16, 2.3.1.9), encoded by KO11_10990.
- CoA + 3-oxodecanoyl-CoA <=> acetyl-CoA(4-) + octanoyl-CoA(4-) in the intracellular. Octanoyl-CoA:acetyl-CoA C-acyltransferase (EC 2.3.1.155, 2.3.1.16, 2.3.1.9), encoded by KO11_10990.
- CoA + 3-oxolauroyl-CoA <=> acetyl-CoA(4-) + decanoyl-CoA in the intracellular. Decanoyl-CoA:acetyl-CoA C-acyltransferase (EC 2.3.1.155, 2.3.1.16, 2.3.1.9), encoded by KO11_10990.
- CoA + 3-oxotetradecanoyl-CoA <=> acetyl-CoA(4-) + lauroyl-CoA(4-) in the intracellular. Lauroyl-CoA:acetyl-CoA C-acyltransferase (EC 2.3.1.155, 2.3.1.16, 2.3.1.9), encoded by KO11_10990.
- CoA + 3-oxopalmitoyl-CoA(4-) <=> acetyl-CoA(4-) + myristoyl-CoA(4-) in the intracellular. myristoyl-CoA:acetylCoA C-myristoyltransferase (EC 2.3.1.155, 2.3.1.16, 2.3.1.9), encoded by KO11_10990.
- H(+) + NADPH + trans-tetradec-2-enoyl-CoA <=> myristoyl-CoA(4-) + NADP(+) in the intracellular. trans-Tetradec-2-enoyl-CoA reductase (EC 1.3.1.38, 1.3.1.8), encoded by KO11_01160.
- H(+) + (E)-hexadec-2-enoyl-CoA + NADPH <=> NADP(+) + palmitoyl-CoA in the intracellular. hexadecanoyl-CoA:NADP+ trans-2-oxidoreductase (EC 1.3.1.38, 1.3.1.8), encoded by KO11_01160.
- H(+) + NADPH + trans-dodec-2-enoyl-CoA(4-) <=> lauroyl-CoA(4-) + NADP(+) in the intracellular. trans-Dodec-2-enoyl-CoA reductase (EC 1.3.1.38, 1.3.1.8), encoded by KO11_01160.
- H(+) + trans-dec-2-enoyl-CoA + NADPH <=> decanoyl-CoA + NADP(+) in the intracellular. trans-Dec-2-enoyl-CoA reductase (EC 1.3.1.38, 1.3.1.8), encoded by KO11_01160.
- H(+) + NADPH + trans-oct-2-enoyl-CoA <=> octanoyl-CoA(4-) + NADP(+) in the intracellular. trans-Oct-2-enoyl-CoA reductase (EC 1.3.1.38, 1.3.1.8), encoded by KO11_01160.
- H(+) + NADPH + trans-hex-2-enoyl-CoA <=> NADP(+) + hexanoyl-CoA in the intracellular. trans-Hex-2-enoyl-CoA reductase (EC 1.3.1.38, 1.3.1.8), encoded by KO11_01160.
- H2O + palmitoyl-CoA <=> H(+) + palmitate + CoA in the intracellular. Palmitoyl-CoA hydrolase (EC 3.1.2.2, 3.1.2.22), encoded by KO11_16560 or KO11_21315 or KO11_21110 or KO11_13690.
- H(+) + NADH(2-) + 3-oxohexanoyl-CoA <=> (S)-3-hydroxyhexanoyl-CoA + NAD(+) in the intracellular. (S)-hydroxyhexanoyl-CoA:NAD+ oxidoreductase (EC 1.1.1.211, 1.1.1.35), encoded by KO11_04240 or KO11_10995.
- H2O + trans-hex-2-enoyl-CoA <=> (S)-3-hydroxyhexanoyl-CoA in the intracellular. (S)-Hydroxyhexanoyl-CoA hydro-lyase (EC 4.2.1.-, 4.2.1.17, 4.2.1.74), encoded by KO11_04240 or KO11_10995 or KO11_15225.
- H(+) + NADH(2-) + 3-oxooctanoyl-CoA <=> (S)-3-hydroxyoctanoyl-CoA + NAD(+) in the intracellular. (S)-hydroxyoctanoyl-CoA:NAD+ oxidoreductase (EC 1.1.1.211, 1.1.1.35), encoded by KO11_04240 or KO11_10995.
- H2O + trans-oct-2-enoyl-CoA <=> (S)-3-hydroxyoctanoyl-CoA in the intracellular. (S)-Hydroxyoctanoyl-CoA hydro-lyase (EC 4.2.1.17, 4.2.1.74), encoded by KO11_04240 or KO11_10995 or KO11_15225.
- H(+) + NADH(2-) + 3-oxodecanoyl-CoA <=> (S)-3-hydroxydecanoyl-CoA + NAD(+) in the intracellular. (S)-hydroxydecanoyl-CoA:NAD+ oxidoreductase (EC 1.1.1.211, 1.1.1.35), encoded by KO11_04240 or KO11_10995.
- H2O + trans-dec-2-enoyl-CoA <=> (S)-3-hydroxydecanoyl-CoA in the intracellular. (S)-Hydroxydecanoyl-CoA hydro-lyase (EC 4.2.1.17, 4.2.1.74), encoded by KO11_04240 or KO11_10995 or KO11_15225 or MetaCyc_GI1Q_827_MONOMER or MetaCyc_GI1Q_2464_MONOMER or MetaCyc_GI1Q_3951_MONOMER.
- H(+) + NADH(2-) + 3-oxolauroyl-CoA <=> (S)-3-hydroxylauroyl-CoA + NAD(+) in the intracellular. (S)-3-hydroxydodecanoyl-CoA:NAD+ oxidoreductase (EC 1.1.1.211, 1.1.1.35), encoded by KO11_04240 or KO11_10995.
- H2O + trans-dodec-2-enoyl-CoA(4-) <=> (S)-3-hydroxylauroyl-CoA in the intracellular. (S)-3-Hydroxydodecanoyl-CoA hydro-lyase (EC 4.2.1.17, 4.2.1.74), encoded by KO11_04240 or KO11_10995 or KO11_15225.
- H(+) + NADH(2-) + 3-oxotetradecanoyl-CoA <=> (S)-3-hydroxytetradecanoyl-CoA + NAD(+) in the intracellular. (S)-3-Hydroxytetradecanoyl-CoA:NAD+ oxidoreductase (EC 1.1.1.211, 1.1.1.35), encoded by KO11_04240 or KO11_10995.
- H2O + trans-tetradec-2-enoyl-CoA <=> (S)-3-hydroxytetradecanoyl-CoA in the intracellular. (S)-3-Hydroxytetradecanoyl-CoA hydro-lyase (EC 4.2.1.17, 4.2.1.74), encoded by KO11_04240 or KO11_10995 or KO11_15225.
- H(+) + NADH(2-) + 3-oxopalmitoyl-CoA(4-) <=> NAD(+) + (S)-3-hydroxypalmitoyl-CoA in the intracellular. (S)-3-Hydroxyhexadecanoyl-CoA:NAD+ oxidoreductase (EC 1.1.1.211, 1.1.1.35), encoded by KO11_04240 or KO11_10995.
- H2O + (E)-hexadec-2-enoyl-CoA <=> (S)-3-hydroxypalmitoyl-CoA in the intracellular. (S)-3-Hydroxyhexadecanoyl-CoA hydro-lyase (EC 4.2.1.17, 4.2.1.74), encoded by KO11_04240 or KO11_10995 or KO11_15225.